One subsystem of GCA_025148125.1 (dienerlab/2026_strain_course), a genome-scale metabolic model of an organism or community that the file does not name: 10 reactions and 7 genes.

- NADP + Ethanol <-> H+ + NADPH + Acetaldehyde in the cytosol. Ethanol:NADP+ oxidoreductase (EC 1.1.1.2), encoded by CP102267_1_1057 or CP102267_1_157 or CP102267_1_3132 or CP102267_1_3244 or CP102267_1_3533 or CP102267_1_950. KEGG R00746; MetaNetX MNXR95726.
- NADP + Glycerol <-> H+ + NADPH + D-Glyceraldehyde in the cytosol. Glycerol:NADP+ oxidoreductase (EC 1.1.1.21), encoded by CP102267_1_1057 or CP102267_1_157 or CP102267_1_2617 or CP102267_1_3132 or CP102267_1_3244 or CP102267_1_3533 or CP102267_1_950. KEGG R01041; MetaNetX MNXR95711.
- NAD + CoA + Butanal <-> H+ + NADH + Butyryl-CoA in the cytosol. butanal:NAD+ oxidoreductase (CoA-acylating) (EC 1.2.1.57), encoded by CP102267_1_3533. KEGG R01172; MetaNetX MNXR96320.
- NADP + CoA + Butanal <-> H+ + NADPH + Butyryl-CoA in the cytosol. butanal:NADP+ oxidoreductase (CoA-acylating) (EC 1.2.1.57), encoded by CP102267_1_3533. KEGG R01173; MetaNetX MNXR106851.
- NADPH + Mevaldate -> NADP + Mevalonic acid in the cytosol. (R)-Mevalonate:NADP+ oxidoreductase (EC 1.1.1.2), encoded by CP102267_1_1057 or CP102267_1_157 or CP102267_1_3132 or CP102267_1_3244 or CP102267_1_3533 or CP102267_1_950. KEGG R02247; MetaNetX MNXR107404.
- NADP + Tryptophol <-> H+ + NADPH + Indoleacetaldehyde in the cytosol. indole-3-ethanol:NADP+ oxidoreductase (EC 1.1.1.2), encoded by CP102267_1_1057 or CP102267_1_157 or CP102267_1_3132 or CP102267_1_3244 or CP102267_1_3533 or CP102267_1_950. KEGG R02680; MetaNetX MNXR107662.
- H+ + NADH + Butanal <-> NAD + n-Butanol in the cytosol. rxn02527 (EC 1.1.1.-), encoded by CP102267_1_1057 or CP102267_1_157 or CP102267_1_3132 or CP102267_1_3533 or CP102267_1_950. KEGG R03544; MetaNetX MNXR95728.
- H+ + NADPH + Butanal <-> NADP + n-Butanol in the cytosol. rxn02528 (EC 1.1.1.2), encoded by CP102267_1_1057 or CP102267_1_157 or CP102267_1_3132 or CP102267_1_3244 or CP102267_1_3533 or CP102267_1_950. KEGG R03545; MetaNetX MNXR95729.
- NADP + 6-Hydroxyhexanoate <-> H+ + NADPH + 6-Oxohexanoate in the cytosol. 6-Hydroxyhexanoate:NADP+ oxidoreductase (EC 1.1.1.2), encoded by CP102267_1_1057 or CP102267_1_157 or CP102267_1_3132 or CP102267_1_3244 or CP102267_1_3533 or CP102267_1_950. KEGG R05231; MetaNetX MNXR109407.
- H+ + CO2 + Acetyl-CoA + 2 Reducedferredoxin <-> Pyruvate + CoA + 2 Oxidizedferredoxin in the cytosol. pyruvate ferredoxin oxidoreductase (EC 1.2.7.1), no gene assigned.

Subsystem: pyruvate fermentation to butanol I